One subsystem of BiGGr 562_15210, a genome-scale metabolic model of Escherichia coli (genome 562.15210): 26 reactions and 36 genes.

1. HCO3 equilibration reaction
   CO2 + H2O ⇌ hydrogencarbonate + hydron  (cytosol)
   Genes: BDFIMMFB_03831

2. superoxide dismutase
   2 hydron + 2 superoxide → hydrogen peroxide + dioxygen  (cytosol)
   Genes: BDFIMMFB_04496 or BDFIMMFB_02245

3. uricase, EC 1.7.3.3
   2 H2O + dioxygen + 7H-purine-2,6,8-triol → 1-(5-hydroxy-2-oxo-2,3-dihydroimidazol-4-yl)urea + CO2 + hydrogen peroxide  (cytosol)

4. NADH peroxidase, EC 1.11.1.1
   hydrogen peroxide + hydron + NADH(2-) → 2 H2O + NAD(1-)  (cytosol)
   Genes: BDFIMMFB_03336 and BDFIMMFB_03337

5. betaine-aldehyde dehydrogenase, EC 1.2.1.8
   betaine aldehyde + H2O + NAD(1-) → glycine betaine + 2 hydron + NADH(2-)  (cytosol)
   Genes: BDFIMMFB_03597

6. choline dehydrogenase, EC 1.1.1, 1.1.1.1
   choline + NAD(1-) → betaine aldehyde + hydron + NADH(2-)  (cytosol)
   Genes: BDFIMMFB_03598

7. betaine-aldehyde dehydrogenase, EC 1.2.1.8
   betaine aldehyde + H2O + NADP(3-) → glycine betaine + 2 hydron + NADPH(4-)  (cytosol)
   Genes: BDFIMMFB_03597

8. Flavodoxin reductase (NADPH)
   2 Flavodoxin semi oxidized + NADPH(4-) → 2 Flavodoxin reduced + hydron + NADP(3-)  (cytosol)
   Genes: (BDFIMMFB_04481 and BDFIMMFB_00931) or (BDFIMMFB_04481 and BDFIMMFB_03256)

9. Cyanide sulfurtransferase
   Thiosulfate + hydrogen cyanide → hydron + sulfite + thiocyanate  (cytosol)
   Genes: BDFIMMFB_05035 or BDFIMMFB_01169 or BDFIMMFB_01270

10. catalase, EC 1.11.1.21, 1.11.1.6
   2 hydrogen peroxide → 2 H2O + dioxygen  (cytosol)
   Genes: BDFIMMFB_02170 or BDFIMMFB_04461

11. superoxide dismutase, EC 1.15.1.1
   2 hydron + 2 superoxide → hydrogen peroxide + dioxygen  (periplasm)
   Genes: BDFIMMFB_02254

12. Phosphonate hydrogenase (periplasm)
   H2O + hydrogenphosphite → dihydrogen + phosphate  (periplasm)
   Genes: BDFIMMFB_03542

13. Glutaredoxin reductase
   Glutaredoxin (oxidized) + 2 glutathionate(1-) → Glutaredoxin (reduced) + glutathione disulfide(2-)  (cytosol)
   Genes: BDFIMMFB_02905 or BDFIMMFB_04837 or BDFIMMFB_02247 or BDFIMMFB_03095

14. Trans-aconitate methyltransferase, EC 2.1.1.144
   trans-aconitate(3-) + (S)-S-adenosyl-L-methionine → (2E)-3-(methoxycarbonyl)pent-2-enedioate(2-) + S-adenosyl-L-homocysteine zwitterion  (cytosol)
   Genes: BDFIMMFB_02345

15. Selenophosphate synthase
   ATP(4-) + H2O + selanide → Selenophosphate + adenosine 5'-monophosphate(2-) + phosphate  (cytosol)
   Genes: BDFIMMFB_02139

16. Apolipoprotein N-acyltransferase (phosphatidylethanolamine, periplasm)
   Applipoprotein + 1,2-dihexadecanoyl-sn-glycero-3-phosphoethanolamine zwitterion → 2-hexadecanoyl-sn-glycero-3-phosphoethanolamine zwitterion + Lipoprotein  (periplasm)
   Genes: BDFIMMFB_02223 and BDFIMMFB_03289

17. Apolipoprotein N-acyltransferase (phosphatidylglycerol, periplasm)
   Applipoprotein + Phosphatidylglycerol (dihexadecanoyl, n-C16:0) → 2-Acyl-sn-glycero-3-phosphoglycerol (n-C16:0) + Lipoprotein  (periplasm)
   Genes: BDFIMMFB_02223 and BDFIMMFB_03289

18. Hydrogen peroxide reductase (thioredoxin)
   Reduced thioredoxin + hydrogen peroxide → Oxidized thioredoxin + 2 H2O  (cytosol)
   Genes: (BDFIMMFB_04643 and BDFIMMFB_01303) or BDFIMMFB_02190 or (BDFIMMFB_01215 and BDFIMMFB_01303)

19. DsbC:glutathione thiotransferase
   Protein disulfide isomerase II (oxidized) + 2 glutathionate(1-) → Protein disulfide isomerase II (reduced) + glutathione disulfide(2-)  (periplasm)
   Genes: BDFIMMFB_00933

20. DsbG:glutathione thiotransferase
   Periplasmic disulfide isomerase/thiol-disulphide oxidase (oxidized) + 2 glutathionate(1-) → Periplasmic disulfide isomerase/thiol-disulphide oxidase (reduced) + glutathione disulfide(2-)  (periplasm)
   Genes: BDFIMMFB_03338

21. DsbA protein reoxidation reaction (aerobic)
   Periplasmic protein disulfide isomerase I (reduced) [periplasm] + ubiquinone-8 [cytosol] → Periplasmic protein disulfide isomerase I (oxidized) [periplasm] + ubiquinol-8 [cytosol]
   Genes: BDFIMMFB_02747 and BDFIMMFB_04545

22. DsbA protein reoxidation reaction (anaerobic)
   Periplasmic protein disulfide isomerase I (reduced) [periplasm] + menaquinone-8 [cytosol] → Periplasmic protein disulfide isomerase I (oxidized) [periplasm] + menaquinol-8 [cytosol]
   Genes: BDFIMMFB_02747 and BDFIMMFB_04545

23. DsbD reductase
   Fused thiol:disulfide interchange protein (oxidized) + Reduced thioredoxin → Fused thiol:disulfide interchange protein (reduced) + Oxidized thioredoxin  (cytosol)
   Genes: (BDFIMMFB_01215 and BDFIMMFB_04228) or (BDFIMMFB_04643 and BDFIMMFB_04228)

24. tellurite methyltransferase
   (S)-S-adenosyl-L-methionine + tellurite → S-adenosyl-L-homocysteine zwitterion + methanetelluronate(1-)  (cytosol)
   Genes: BDFIMMFB_02407

25. glutathione peridoxase, EC 1.11.1.9
   2 glutathionate(1-) + hydrogen peroxide → glutathione disulfide(2-) + 2 H2O  (cytosol)
   Genes: BDFIMMFB_02190

26. aconitate isomerase (spontaneous), EC 5.3.3.7
   trans-aconitate(3-) ⇌ cis-aconitate(3-)  (cytosol)
   Genes: GAP

Subsystem: Unassigned